Achromobacter xylosoxidans GCA_001276005.1 (cristalzucsd/Achromobacter_xylosoxidans): Transport, Outer Membrane Porin
Organism: Achromobacter xylosoxidans
92 reactions and 38 genes.
The model file names no subsystems; reactions are grouped by the subsystem or pathway that their identifiers have in BiGG, VMH, KEGG or MetaCyc, so a group may be only a fragment of its pathway.

1. Meso-2,6-Diaminoheptanedioate transport via diffusion (extracellular to periplasm) (26DAHtex)
   Meso-2,6-Diaminoheptanedioate [extracellular] <=> Meso-2,6-Diaminoheptanedioate [periplasm]
   Genes: G_KOQ26818__46__1

2. Acetate transport via diffusion (extracellular to periplasm) (ACtex)
   Acetate [extracellular] <=> Acetate [periplasm]
   Genes: G_KOQ24665__46__1

3. L-glutamate transport via diffusion (extracellular to periplasm) (GLUtex)
   L-Glutamate [extracellular] <=> L-Glutamate [periplasm]

4. Glycine transport via diffusion (extracellular to periplasm) (GLYtex)
   Glycine [extracellular] <=> Glycine [periplasm]

5. Glycerol transport via diffusion (extracellular to periplasm) (GLYCtex)
   Glycerol [extracellular] <=> Glycerol [periplasm]

6. Proton transport via diffusion (extracellular to periplasm) (Htex)
   H+ [extracellular] <=> H+ [periplasm]

7. H2O transport via diffusion (extracellular to periplasm) (H2Otex)
   H2O [extracellular] <=> H2O [periplasm]

8. D-galactonate transport via diffusion (extracellular to periplasm) (GALCTNtex)
   D-Galactonate [extracellular] <=> D-Galactonate [periplasm]
   Genes: G_KOQ23974__46__1 or G_KOQ28762__46__1 or G_KOQ17875__46__1 or G_KOQ24385__46__1

9. D-glucosamine transport via diffusion (extracellular to periplasm) (GAMtex)
   D-Glucosamine [extracellular] <=> D-Glucosamine [periplasm]

10. Gamma-butyrobetaine transport via diffusion (extracellular to periplasm) (GBBTNtex)
   Gamma-butyrobetaine [extracellular] <=> Gamma-butyrobetaine [periplasm]
   Genes: G_KOQ30305__46__1

11. L-lactate transport via diffusion (extracellular to periplasm) (L_LACtex)
   L-Lactate [extracellular] <=> L-Lactate [periplasm]

12. L-histidine transport via diffusion (extracellular to periplasm) (HIStex)
   L-Histidine [extracellular] <=> L-Histidine [periplasm]
   Genes: G_KOQ27236__46__1

13. Hexanoate transport via diffusion (extracellular to periplasm) (HXAtex)
   Hexanoate (n-C6:0) [extracellular] <=> Hexanoate (n-C6:0) [periplasm]

14. Hypoxanthine transport via diffusion (extracellular to periplasm) (HYXNtex)
   Hypoxanthine [extracellular] <=> Hypoxanthine [periplasm]

15. L-isoleucine transport via diffusion (extracellular to periplasm) (ILEtex)
   L-Isoleucine [extracellular] <=> L-Isoleucine [periplasm]

16. Inositol transport via diffusion (extracellular to periplasm) (INSTtex)
   Myo-Inositol [extracellular] <=> Myo-Inositol [periplasm]
   Genes: G_KOQ27242__46__1

17. Potassium transport via diffusion (extracellular to periplasm) (Ktex)
   Potassium [extracellular] <=> Potassium [periplasm]

18. D-gluconate transport via diffusion (extracellular to periplasm) (GLCNtex)
   D-Gluconate [extracellular] <=> D-Gluconate [periplasm]

19. L-glutamine transport via diffusion (extracellular to periplasm) (GLNtex)
   L-Glutamine [extracellular] <=> L-Glutamine [periplasm]

20. Oxygen transport via diffusion (extracellular to periplasm) (O2tex)
   O2 [extracellular] <=> O2 [periplasm]

21. L-aspartate transport via diffusion (extracellular to periplasm) (ASPtex)
   L-Aspartate [extracellular] <=> L-Aspartate [periplasm]

22. L-phenylalanine transport via diffusion (extracellular to periplasm) (PHEtex)
   L-Phenylalanine [extracellular] <=> L-Phenylalanine [periplasm]

23. Phosphate transport via diffusion (extracellular to periplasm) (PItex)
   Phosphate [extracellular] <=> Phosphate [periplasm]

24. L-lysine transport via diffusion (extracellular to periplasm) (LYStex)
   L-Lysine [extracellular] <=> L-Lysine [periplasm]

25. D-fructose transport via diffusion (extracellular to periplasm) (FRUtex)
   D-Fructose [extracellular] <=> D-Fructose [periplasm]

26. Fumarate transport via diffusion (extracellular to periplasm) (FUMtex)
   Fumarate [extracellular] <=> Fumarate [periplasm]

27. Iron (II) transport via diffusion (extracellular to periplasm) (FE2tex)
   Fe2+ [extracellular] <=> Fe2+ [periplasm]
   Genes: G_KOQ24024__46__1 or G_KOQ15926__46__1

28. Nitrite transport via diffusion (extracellular to periplasm) (NO2tex)
   Nitrite [extracellular] <=> Nitrite [periplasm]
   Genes: G_KOQ29947__46__1 or G_KOQ29948__46__1

29. Pantothenate transport via diffusion (extracellular to periplasm) (PNTOtex)
   (R)-Pantothenate [extracellular] <=> (R)-Pantothenate [periplasm]

30. Urea transport via diffusion (extracellular to periplasm) (UREAtex)
   Urea [extracellular] <=> Urea [periplasm]

31. L-valine transport via diffusion (extracellular to periplasm) (VALtex)
   L-Valine [extracellular] <=> L-Valine [periplasm]

32. Phosphonate transport via diffusion (extracellular to periplasm) (PPTtex)
   Phosphonate [extracellular] <=> Phosphonate [periplasm]
   Genes: G_KOQ20603__46__1

33. L-serine transport via diffusion (extracellular to periplasm) (SERtex)
   L-Serine [extracellular] <=> L-Serine [periplasm]

34. Nitric oxide transport via diffusion (extracellular to periplasm) (NOtex)
   Nitric oxide [extracellular] <=> Nitric oxide [periplasm]

35. Nitrious oxide transport via diffusion (extracellular to periplasm) (N2Otex)
   Nitrous oxide [extracellular] <=> Nitrous oxide [periplasm]

36. Phenethylamine transport via diffusion (extracellular to periplasm) (PEAMNtex)
   Phenethylamine [extracellular] <=> Phenethylamine [periplasm]

37. Sulfite transport via diffusion (extracellular to periplasm) (SO3tex)
   Sulfite [extracellular] <=> Sulfite [periplasm]
   Genes: G_KOQ27626__46__1

38. Sulfate transport via diffusion (extracellular to periplasm) (SO4tex)
   Sulfate [extracellular] <=> Sulfate [periplasm]

39. Succinate transport via diffusion (extracellular to periplasm) (SUCCtex)
   Succinate [extracellular] <=> Succinate [periplasm]

40. Citrate transport via diffusion (extracellular to periplasm) (CITtex)
   Citrate [extracellular] <=> Citrate [periplasm]
   Genes: G_KOQ27022__46__1

41. L-methionine transport via diffusion (extracellular to periplasm) (METtex)
   L-Methionine [extracellular] <=> L-Methionine [periplasm]

42. Molybdate transport via diffusion (extracellular to periplasm) (MOBDtex)
   Molybdate [extracellular] <=> Molybdate [periplasm]
   Genes: G_KOQ23811__46__1

43. Nickel transport via diffusion (extracellular to periplasm) (NI2tex)
   Nickel [extracellular] <=> Nickel [periplasm]

44. Nicotinic acid transport via diffusion (extracellular to periplasm) (NACtex)
   Nicotinate [extracellular] <=> Nicotinate [periplasm]

45. Ammonia transport via diffusion (extracellular to periplasm) (NH4tex)
   Ammonium [extracellular] <=> Ammonium [periplasm]

46. Hydrogen peroxide transport via diffusion (external) (H2O2tex)
   Hydrogen peroxide [extracellular] <=> Hydrogen peroxide [periplasm]

47. Adenine transport via diffusion (extracellular to periplasm) (ADEtex)
   Adenine [extracellular] <=> Adenine [periplasm]
   Genes: G_KOQ22573__46__1

48. L-alanine transport via diffusion (extracellular to periplasm) (ALAtex)
   L-Alanine [extracellular] <=> L-Alanine [periplasm]

49. L-arabinose transport via diffusion (extracellular to periplasm) (ARBtex)
   L-Arabinose [extracellular] <=> L-Arabinose [periplasm]
   Genes: G_KOQ28916__46__1

50. L-ascorbate transport via diffusion (extracellular to periplasm) (ASCBtex)
   L-Ascorbate [extracellular] <=> L-Ascorbate [periplasm]

51. Butyrate transport via diffusion (extracellular to periplasm) (BUTtex)
   Butyrate (n-C4:0) [extracellular] <=> Butyrate (n-C4:0) [periplasm]

52. Iron (III) transport via diffusion (extracellular to periplasm) (FE3tex)
   Iron (Fe3+) [extracellular] <=> Iron (Fe3+) [periplasm]

53. Magnesium (Mg+2) transport via diffusion (extracellular to periplasm) (MG2tex)
   Magnesium [extracellular] <=> Magnesium [periplasm]
   Genes: G_KOQ26651__46__1

54. Zinc (Zn+2) transport via diffusion (extracellular to periplasm) (Zn2tex)
   Zinc [extracellular] <=> Zinc [periplasm]

55. Cadmium (Cd+2) transport via diffusion (extracellular to periplasm) (CD2tex)
   Cadmium [extracellular] <=> Cadmium [periplasm]
   Genes: G_KOQ26886__46__1

56. CO2 transport via diffusion (extracellular to periplasm) (CO2tex)
   CO2 [extracellular] <=> CO2 [periplasm]

57. Cobalt (Co+2) transport via diffusion (extracellular to periplasm) (COBALT2tex)
   Co2+ [extracellular] <=> Co2+ [periplasm]

58. Cytosine transport via diffusion (extracellular to periplasm) (CSNtex)
   Cytosine [extracellular] <=> Cytosine [periplasm]

59. Xanthosine transport via diffusion (extracellular to periplasm) (XTSNtex)
   Xanthosine [extracellular] <=> Xanthosine [periplasm]
   Genes: G_KOQ22119__46__1

60. L-cysteine transport via diffusion (extracellular to periplasm) (CYStex)
   L-Cysteine [extracellular] <=> L-Cysteine [periplasm]

61. H2s transport via diffusion (extracellular to periplasm) (H2Stex)
   Hydrogen sulfide [extracellular] <=> Hydrogen sulfide [periplasm]

62. CMP transport via diffusion (extracellular to periplasm) (CMPtex)
   CMP [extracellular] <=> CMP [periplasm]
   Genes: G_KOQ27149__46__1 or G_KOQ29967__46__1 or G_KOQ21727__46__1 or G_KOQ22832__46__1

63. Copper (Cu+2) transport via diffusion (extracellular to periplasm) (CU2tex)
   Copper [extracellular] <=> Copper [periplasm]

64. Chloride (Cl-1) transport via diffusion (extracellular to periplasm) (CLtex)
   Chloride [extracellular] <=> Chloride [periplasm]

65. Manganese (Mn+2) transport via diffusion (extracellular to periplasm) (MNtex)
   Manganese [extracellular] <=> Manganese [periplasm]

66. O-Acetyl-L-serine transport via diffusion (extracellular to periplasm) (ACSERtex)
   O-Acetyl-L-serine [extracellular] <=> O-Acetyl-L-serine [periplasm]
   Genes: G_KOQ23036__46__1 or G_KOQ25437__46__1

67. Malate transport via diffusion (extracellular to periplasm) (MALtex)
   L-Malate [extracellular] <=> L-Malate [periplasm]

68. Thiamine transport via diffusion (extracellular to periplasm) (THMtex)
   Thiamin [extracellular] <=> Thiamin [periplasm]

69. L-proline transport via diffusion (extracellular to periplasm) (PROtex)
   L-Proline [extracellular] <=> L-Proline [periplasm]

70. L-asparagine transport via diffusion (extracellular to periplasm) (ASNtex)
   L-Asparagine [extracellular] <=> L-Asparagine [periplasm]

71. Calcium (Ca+2) transport via diffusion (extracellular to periplasm) (CA2tex), EC 3.6.3.8
   Calcium [extracellular] <=> Calcium [periplasm]

72. D-Malate transport via diffusion (extracellular to periplasm) (MALDtex)
   D-Malate [extracellular] <=> D-Malate [periplasm]

73. Methanol transport via diffusion (extracellular to periplasm) (MEOHtex)
   Methanol [extracellular] <=> Methanol [periplasm]

74. Biotin transport via diffusion (extracellular to periplasm) (BTNtex)
   Biotin [extracellular] <=> Biotin [periplasm]
   Genes: G_KOQ29316__46__1

75. Pyridoxal transport via diffusion (extracellular) (PYDXtex)
   Pyridoxal [extracellular] <=> Pyridoxal [periplasm]

76. Quinate transport via diffusion (extracellular to periplasm) (QUIN2tex)
   Quinate [extracellular] <=> Quinate [periplasm]
   Genes: G_KOQ19996__46__1

77. Nitrate transport via diffusion (extracellular to periplasm) (NO3tex)
   Nitrate [extracellular] <=> Nitrate [periplasm]

78. Allantoin transport via diffusion (extracellular to periplasm) (ALLTNtex)
   Allantoin [extracellular] <=> Allantoin [periplasm]

79. Ornithine transport via diffusion (extracellular to periplasm) (ORNtex)
   Ornithine [extracellular] <=> Ornithine [periplasm]

80. (S)-Propane-1,2-diol transport via diffusion (extracellular to periplasm) (12PPDStex)
   (S)-Propane-1,2-diol [extracellular] <=> (S)-Propane-1,2-diol [periplasm]

81. Alpha-ketoglutarate transport via diffusion (extracellular to periplasm) (AKGtex)
   2-Oxoglutarate [extracellular] <=> 2-Oxoglutarate [periplasm]

82. Propionate transport via diffusion (PPAtex)
   Propionate (n-C3:0) [extracellular] <=> Propionate (n-C3:0) [periplasm]

83. L-threonine transport via diffusion (extracellular to periplasm) (THRtex)
   L-Threonine [extracellular] <=> L-Threonine [periplasm]

84. Acetoacetate transport via diffusion (extracellular to periplasm) (ACACtex)
   Acetoacetate [extracellular] <=> Acetoacetate [periplasm]

85. Pyruvate transport via diffusion (extracellular to periplasm) (PYRtex)
   Pyruvate [extracellular] <=> Pyruvate [periplasm]

86. L-galactonate transport via diffusion (extracellular to periplasm) (GALCTNLtex)
   L-Galactonate [extracellular] <=> L-Galactonate [periplasm]
   Genes: G_KOQ17592__46__1

87. Superoxide anion transport via diffusion (extracellular to periplasm) (O2Stex)
   Superoxide anion [extracellular] <=> Superoxide anion [periplasm]
   Genes: G_KOQ21570__46__1

88. Tungstate transport via diffusion (extracellular to periplasm) (TUNGStex)
   Tungstate [extracellular] <=> Tungstate [periplasm]
   Genes: G_KOQ21014__46__1

89. D-tartrate transport via diffusion (extracellular to periplasm) (TARTRDtex)
   D-tartrate [extracellular] <=> D-tartrate [periplasm]
   Genes: G_KOQ28251__46__1

90. Tetracycline transport via diffusion (extracellular to periplasm) (TTRCYCtex)
   Tetracycline [extracellular] <=> Tetracycline [periplasm]
   Genes: G_KOQ26743__46__1

91. Sodium transport via diffusion (extracellular to periplasm) (NAtex)
   Sodium [extracellular] <=> Sodium [periplasm]
   Genes: G_KOQ27169__46__1

92. D-methionine transport via diffusion (extracellular to periplasm) (METDtex)
   D-Methionine [extracellular] <=> D-Methionine [periplasm]
   Genes: G_KOQ22263__46__1 or G_KOQ18980__46__1